One subsystem of Lactobacillus sakei strain Probio65 (Tjmoutinho/Lactobacillus), a genome-scale metabolic model of Latilactobacillus sakei: 5 reactions and 4 genes.
The model file names no subsystems; reactions are grouped by the subsystem or pathway that their identifiers have in BiGG, VMH, KEGG or MetaCyc, so a group may be only a fragment of its pathway.

1. (R)-Glycerate:NAD+ oxidoreductase, EC 1.1.1.60
   NAD + Glycerate <-> NADH + H+ + Tartronate semialdehyde  (cytosol)
   Genes: 1599__SBML_DOT5SBML_DOT__peg_._1613 or 1599__SBML_DOT5SBML_DOT__peg_._1613

2. (R)-Glycerate:NADP+ oxidoreductase, EC 1.1.1.60
   NADP + Glycerate <-> NADPH + H+ + Tartronate semialdehyde  (cytosol)
   Genes: 1599__SBML_DOT5SBML_DOT__peg_._1613 or 1599__SBML_DOT5SBML_DOT__peg_._1613

3. glycine synthase, EC 1.4.4.2, 1.8.1.4, 2.1.2.10
   NAD + Glycine + Tetrahydrofolate <-> NADH + CO2 + NH3 + 5-10-Methylenetetrahydrofolate  (cytosol)
   Genes: 1599__SBML_DOT5SBML_DOT__peg_._1817

4. 2-Phosphoglycolate phosphohydrolase, EC 3.1.3.18
   H2O + 2-Phosphoglycolate -> Phosphate + Glycolate  (cytosol)
   Genes: 1599__SBML_DOT5SBML_DOT__peg_._1120

5. hydroxypyruvate carboxy-lyase (glycolaldehyde-forming), EC 4.1.1.40
   H+ + Hydroxypyruvate <-> CO2 + Glycolaldehyde  (cytosol)
   Genes: 1599__SBML_DOT5SBML_DOT__peg_._413

Subsystem: Glyoxylate and dicarboxylate metabolism